One subsystem of BiGGr 316435_10, a genome-scale metabolic model of Escherichia coli Nissle 1917 (genome 316435.10): 6 reactions.
The model file names no subsystems; reactions are grouped by the subsystem or pathway that their identifiers have in BiGG, VMH, KEGG or MetaCyc, so a group may be only a fragment of its pathway.

Boundary reactions, cytosol, leaves the system: S-adenosyl-4-methylthio-2-oxobutanoate; 5-deoxy-D-ribose; oxamate; ammonioacetaldehyde; p-cresol; (2R,4S)-2-methyltetrahydrofuran-2,3,3,4-tetrol.

Subsystem: Intracellular demand